# Cardiolipin Biosynthesis CL(i-12:0/i-12:0/a-15:0/18:0) (SMP0554211)

Organism: Bos taurus
Category: Metabolite Pathway / Metabolic
Propagated by homology from SMP0376060

## Summary
Cardiolipin (CL) is an important component of the inner mitochondrial membrane where it constitutes about 20% of the total lipid composition. It is essential for the optimal function of numerous enzymes that are involved in mitochondrial energy metabolism (Wikipedia). Cardiolipin biosynthesis occurs mainly in the mitochondria, but there also exists an alternative synthesis route for CDP-diacylglycerol that takes place in the endoplasmic reticulum. This second route may supplement this pathway. All membrane-localized enzymes are coloured dark green in the image. First, dihydroxyacetone phosphate (or glycerone phosphate) from glycolysis is used by the cytosolic enzyme glycerol-3-phosphate dehydrogenase [NAD(+)] to synthesize sn-glycerol 3-phosphate. Second, the mitochondrial outer membrane enzyme glycerol-3-phosphate acyltransferase esterifies an acyl-group to the sn-1 position of sn-glycerol 3-phosphate to form 1-acyl-sn-glycerol 3-phosphate (lysophosphatidic acid or LPA). Third, the enzyme 1-acyl-sn-glycerol-3-phosphate acyltransferase converts LPA into phosphatidic acid (PA or 1,2-diacyl-sn-glycerol 3-phosphate) by esterifying an acyl-group to the sn-2 position of the glycerol backbone. PA is then transferred to the inner mitochondrial membrane to continue cardiolipin synthesis. Fourth, magnesium-dependent phosphatidate cytidylyltransferase catalyzes the conversion of PA into CDP-diacylglycerol. Fifth, CDP-diacylglycerol--glycerol-3-phosphate 3-phosphatidyltransferase synthesizes phosphatidylglycerophosphate (PGP). Sixth, phosphatidylglycerophosphatase and protein-tyrosine phosphatase dephosphorylates PGP to form phosphatidylglycerol (PG). Last, cardiolipin synthase catalyzes the synthesis of cardiolipin by transferring a phosphatidyl group from a second CDP-diacylglycerol to PG. It requires a divalent metal cation cofactor.

## Reactions among these elements
1. Dihydroxyacetone phosphate + NADH => Glycerol 3-phosphate + NAD; catalyst: Glycerol-3-phosphate dehydrogenase [NAD(+)], cytoplasmic (GPD1)
2. Isododecanoyl-CoA + Glycerol 3-phosphate => Coenzyme A + LysoPA(i-12:0/0:0); catalyst: Glycerol-3-phosphate acyltransferase
3. LysoPA(i-12:0/0:0) + Isododecanoyl-CoA => PA(i-12:0/i-12:0) + Coenzyme A; catalyst: 1-Acyl-sn-glycerol-3-phosphate acyltransferase epsilon
4. Cytidine triphosphate + PA(i-12:0/i-12:0) => Pyrophosphate + CDP-DG(i-12:0/i-12:0); catalyst: Phosphatidate cytidylyltransferase 2
5. CDP-DG(i-12:0/i-12:0) + Glycerol 3-phosphate => PGP(i-12:0/i-12:0) + Cytidine monophosphate; catalyst: CDP-diacylglycerol--glycerol-3-phosphate 3-phosphatidyltransferase, mitochondrial

## Proteins
Glycerol-3-phosphate dehydrogenase [NAD(+)], cytoplasmic (GPD1, Q5EA88); Glycerol-3-phosphate dehydrogenase [NAD(+)], cytoplasmic (GPD1, Q2HJE6); Phosphatidate cytidylyltransferase 2 (CDS2, A0JNC1); CDP-diacylglycerol--glycerol-3-phosphate 3-phosphatidyltransferase, mitochondrial (PGS1, Q2KJ28); Glycerol-3-phosphate acyltransferase; 1-Acyl-sn-glycerol-3-phosphate acyltransferase epsilon; Phosphatidylglycerophosphatase and protein-tyrosine phosphatase 1; Cardiolipin synthase

## Genes in the diagram
GPAM, AGPAT4, PTPMT1, CRLS1

## Metabolites
CDP-DG(i-12:0/i-12:0); Coenzyme A; Cytidine monophosphate; Cytidine triphosphate; Dihydroxyacetone phosphate; Glycerol 3-phosphate; Hydrogen Ion; Isododecanoyl-CoA; LysoPA(i-12:0/0:0); NAD; NADH; PA(i-12:0/i-12:0); PG(16:0/16:0); PGP(i-12:0/i-12:0); Phosphate; Pyrophosphate; Water

## References
PMID 16305752, PMID 16276094, PMID 19393038